A KEGG organism pathway
Organism: Moschus berezovskii (Chinese forest musk deer) (Eukaryotes > Animals > Mammals > Artiodactyla) (part 2 of 3)
Genes are placed on KEGG's reference pathway by orthology. The organism may not use every step.

## Further reactions
* Oxaloacetate <=> Phosphoenolpyruvate. ITP + Oxaloacetate <=> IDP + Phosphoenolpyruvate + CO2 (R00726, EC 4.1.1.32). Catalysed by phosphoenolpyruvate carboxykinase (GTP): PCK1, PCK2.
* Sinapyl alcohol <=> Syringyl lignin (R03919, EC 1.11.1.7). Catalysed by peroxiredoxin 6: PRDX6 (129551364).
* 3,4-Dihydroxy-L-phenylalanine <=> Dopamine. 3,4-Dihydroxy-L-phenylalanine <=> Dopamine + CO2 (R02080, EC 4.1.1.28). Catalysed by aromatic-L-amino-acid/L-tryptophan decarboxylase: DDC.
* Dopamine <=> 3,4-Dihydroxyphenylacetaldehyde. Dopamine + H2O + Oxygen <=> 3,4-Dihydroxyphenylacetaldehyde + Ammonia + Hydrogen peroxide (R04300, EC 1.4.3.21, 1.4.3.4). Catalysed by monoamine oxidase: MAOB (129535063), MAOA (129564412); primary-amine oxidase: 129537768, 129538471, AOC2 (129544446), AOC3 (129544448), 129544451.
* L-Tyrosine <=> 3-(4-Hydroxyphenyl)pyruvate. L-Tyrosine + H2O + Oxygen <=> 3-(4-Hydroxyphenyl)pyruvate + Ammonia + Hydrogen peroxide (R00729, EC 1.4.3.2). Catalysed by L-amino-acid oxidase: 129540891, IL4I1 (129546518).
* L-Tyrosine <=> 3,4-Dihydroxy-L-phenylalanine. L-Tyrosine + Oxygen <=> 3,4-Dihydroxy-L-phenylalanine + H2O (R00731, EC 1.14.18.1). Catalysed by tyrosinase: TYR (129548563).
* L-Tyrosine <=> 3-(4-Hydroxyphenyl)pyruvate. L-Tyrosine + 2-Oxoglutarate <=> 3-(4-Hydroxyphenyl)pyruvate + L-Glutamate (R00734, EC 2.6.1.1, 2.6.1.5). Catalysed by tyrosine aminotransferase: TAT; aspartate aminotransferase, cytoplasmic: GOT1L1, GOT1; aspartate aminotransferase, mitochondrial: GOT2.
* L-Tyrosine <=> Tyramine. L-Tyrosine <=> Tyramine + CO2 (R00736, EC 4.1.1.28). Catalysed by aromatic-L-amino-acid/L-tryptophan decarboxylase: DDC.
* Tyramine <=> Dopamine. Tyramine + Oxygen + NADH + H+ <=> Dopamine + NAD+ + H2O (R02383, EC 1.14.18.1). Catalysed by tyrosinase: TYR.
* L-Tyrosine <=> 3,4-Dihydroxy-L-phenylalanine. L-Tyrosine + Tetrahydrobiopterin + Oxygen <=> 3,4-Dihydroxy-L-phenylalanine + 4a-Hydroxytetrahydrobiopterin (R07212, EC 1.14.16.2). Catalysed by tyrosine 3-monooxygenase: TH (129548408).
* Coniferyl alcohol <=> Guaiacyl lignin (R02596, EC 1.11.1.7). Catalysed by peroxiredoxin 6: PRDX6.
* 4-Coumaryl alcohol <=> p-Hydroxyphenyl lignin (R04007, EC 1.11.1.7). Catalysed by peroxiredoxin 6: PRDX6.
* Dimethylallyl diphosphate <=> tRNA containing 6-isopentenyladenosine. Dimethylallyl diphosphate + tRNA adenine <=> Diphosphate + tRNA containing 6-isopentenyladenosine (R01122, EC 2.5.1.75). Catalysed by tRNA dimethylallyltransferase: TRIT1 (129540777).
* Menaquinone <=> Menaquinol. Menaquinone + H+ + NADH <=> Menaquinol + NAD+ (R02964, EC 1.6.5.2). Catalysed by NAD(P)H dehydrogenase (quinone): NQO1 (129546949).
* Menaquinol <=> 2,3-Epoxymenaquinone. 2,3-Epoxymenaquinone + Gla protein + H2O <=> Menaquinol + Gla protein precursor + CO2 + Oxygen (R09991, EC 4.1.1.90). Catalysed by vitamin K-dependent gamma-carboxylase: GGCX (129539212).
* Menaquinone <=> 2,3-Epoxymenaquinone. 2,3-Epoxymenaquinone + Dithiothreitol <=> Menaquinone + Oxidized dithiothreitol + H2O (R09992, EC 1.17.4.4). Catalysed by vitamin-K-epoxide reductase (warfarin-sensitive): VKORC1 (129545559), VKORC1L1 (129545586).
* Phylloquinol <=> Phylloquinone. Phylloquinone + NADH + H+ <=> Phylloquinol + NAD+ (R03816, EC 1.6.5.2). Catalysed by NAD(P)H dehydrogenase (quinone): NQO1.
* Phylloquinone <=> Vitamin K1 epoxide. Phylloquinone + Oxidized dithiothreitol + H2O <=> Vitamin K1 epoxide + Dithiothreitol (R03511, EC 1.17.4.4). Catalysed by vitamin-K-epoxide reductase (warfarin-sensitive): VKORC1, VKORC1L1.
* Phylloquinol <=> Vitamin K1 epoxide. Gla protein + Vitamin K1 epoxide + H2O <=> Gla protein precursor + Phylloquinol + CO2 + Oxygen (R05144, EC 4.1.1.90). Catalysed by vitamin K-dependent gamma-carboxylase: GGCX.
* L-Histidine <=> Histamine. L-Histidine <=> Histamine + CO2 (R01167, EC 4.1.1.22). Catalysed by histidine decarboxylase: HDC (129562735).
* 2-Oxoglutarate <=> Succinyl-CoA. 2-Oxoglutarate + CoA + NAD+ <=> Succinyl-CoA + CO2 + NADH + H+ (R08549, EC 1.2.1.105). Catalysed by 2-oxoglutarate dehydrogenase E1 component: OGDH (129552559), OGDHL (129555998); dihydrolipoyl dehydrogenase: DLD; 2-oxoglutarate dehydrogenase E2 component (dihydrolipoamide succinyltransferase): DLST (129562553).
* L-Glutamate <=> L-Glutamyl 5-phosphate. ATP + L-Glutamate <=> ADP + L-Glutamyl 5-phosphate (R00239, EC 2.7.2.11). Catalysed by delta-1-pyrroline-5-carboxylate synthetase: ALDH18A1 (129555514).
* L-Glutamate <=> N-Acetyl-L-glutamate. Acetyl-CoA + L-Glutamate <=> CoA + N-Acetyl-L-glutamate (R00259, EC 2.3.1.1). Catalysed by N-acetylglutamate synthase: NAGS (129544473).
* Uroporphyrinogen I <=> Coproporphyrinogen I. Uroporphyrinogen I <=> Coproporphyrinogen I + 4 CO2 (R04972, EC 4.1.1.37). Catalysed by uroporphyrinogen decarboxylase: UROD.
* Coproporphyrinogen III <=> Coproporphyrin III. Coproporphyrinogen III + 3 Oxygen <=> Coproporphyrin III + 3 Hydrogen peroxide (R04178, EC 1.3.3.15). Catalysed by protoporphyrinogen/coproporphyrinogen III oxidase: PPOX.
* Heme <=> Biliverdin. Heme + 3 [Reduced NADPH---hemoprotein reductase] + 3 Oxygen <=> Biliverdin + CO + Fe2+ + 3 [Oxidized NADPH---hemoprotein reductase] + 3 H2O (R00311, EC 1.14.14.18). Catalysed by heme oxygenase 1: HMOX1 (129536834); heme oxygenase 2: HMOX2 (129545335).
* Heme <=> Heme O. Heme + H2O + trans,trans-Farnesyl diphosphate <=> Heme O + Diphosphate (R07411, EC 2.5.1.141). Catalysed by heme o synthase: COX10 (129544155).
* Heme O <=> Heme A. Heme O + H2O + 2 Acceptor <=> Heme A + 2 Reduced acceptor (R07412, EC 1.17.99.9). Catalysed by heme a synthase: COX15 (129555458).
* 3-Phospho-D-glycerate <=> 3-Phospho-D-glyceroyl phosphate. ATP + 3-Phospho-D-glycerate <=> ADP + 3-Phospho-D-glyceroyl phosphate (R01512, EC 2.7.2.3). Catalysed by phosphoglycerate kinase: 129541578, PGK2 (129543853), PGK1 (129564318).
* 3-Phospho-D-glycerate <=> 3-Phosphonooxypyruvate. 3-Phospho-D-glycerate + NAD+ <=> 3-Phosphonooxypyruvate + NADH + H+ (R01513, EC 1.1.1.95). Catalysed by D-3-phosphoglycerate dehydrogenase / 2-oxoglutarate reductase: PHGDH (129541130).
* L-Serine <=> Pyruvate. L-Serine <=> Pyruvate + Ammonia (R00220, EC 4.3.1.17, 4.3.1.19). Catalysed by L-serine/L-threonine ammonia-lyase: SDS (129542441), SDSL (129542561).
* L-Serine <=> O-Phospho-L-serine. O-Phospho-L-serine + H2O <=> L-Serine + Orthophosphate (R00582, EC 3.1.3.3). Catalysed by phosphoserine phosphatase: PSPH (129545577).
* O-Phospho-L-serine <=> 3-Phosphonooxypyruvate. O-Phospho-L-serine + 2-Oxoglutarate <=> 3-Phosphonooxypyruvate + L-Glutamate (R04173, EC 2.6.1.52). Catalysed by phosphoserine aminotransferase: PSAT1 (129556769).
* L-Serine <=> L-Cysteine. L-Serine + Hydrogen sulfide <=> L-Cysteine + H2O (R00891, EC 4.2.1.22). Catalysed by cystathionine beta-synthase: CBS (129548156).
* L-Serine <=> L-Cystathionine. L-Serine + L-Homocysteine <=> L-Cystathionine + H2O (R01290, EC 4.2.1.22). Catalysed by cystathionine beta-synthase: CBS.
* L-Cystathionine <=> L-Cysteine. L-Cystathionine + H2O <=> L-Cysteine + Ammonia + 2-Oxobutanoate (R01001, EC 4.4.1.1). Catalysed by cystathionine gamma-lyase: CTH (129541597).
* L-Cystathionine <=> L-Homocysteine. L-Cystathionine + H2O <=> L-Homocysteine + Ammonia + Pyruvate (R01286, EC 4.4.1.13). Catalysed by kynurenine---oxoglutarate transaminase / cysteine-S-conjugate beta-lyase / glutamine---phenylpyruvate transaminase: KYAT3 (129541838).
* L-Homocysteine <=> L-Methionine. 5-Methyltetrahydrofolate + L-Homocysteine <=> Tetrahydrofolate + L-Methionine (R00946, EC 2.1.1.13). Catalysed by 5-methyltetrahydrofolate--homocysteine methyltransferase: MTR (129555844).
* 2-Oxo-5-methylthiopentanoic acid <=> Homomethionine. 2-Oxo-5-methylthiopentanoic acid + L-Amino acid <=> Homomethionine + 2-Oxo acid (R08622, EC 2.6.1.-). Catalysed by branched-chain amino acid aminotransferase: BCAT1, BCAT2.
* L-Homocysteine <=> L-Methionine. Betaine + L-Homocysteine <=> N,N-Dimethylglycine + L-Methionine (R02821, EC 2.1.1.5). Catalysed by betaine-homocysteine S-methyltransferase: 129563603.
* L-Homocysteine <=> L-Methionine. S-Methyl-L-methionine + L-Homocysteine <=> 2 L-Methionine (R11063, EC 2.1.1.10). Catalysed by homocysteine S-methyltransferase: BHMT2 (129563436).
* D-Glycerate <=> 2-Phospho-D-glycerate. D-Glycerate + ATP <=> 2-Phospho-D-glycerate + ADP (R08572, EC 2.7.1.165). Catalysed by glycerate 2-kinase: GLYCTK (129547905).
* 2-Phospho-D-glycerate <=> Phosphoenolpyruvate. 2-Phospho-D-glycerate <=> Phosphoenolpyruvate + H2O (R00658, EC 4.2.1.11). Catalysed by enolase 1/2/3: ENO2 (129536197), ENO3 (129542348), ENO1 (129551494); enolase 4: ENO4 (129555322).
* 2-Phospho-D-glycerate <=> 3-Phospho-D-glycerate (R01518, EC 5.4.2.11). Catalysed by 2,3-bisphosphoglycerate-dependent phosphoglycerate mutase: PGAM2 (129548212), PGAM1 (129555491); bisphosphoglycerate/phosphoglycerate mutase: BPGM (129552666).
* Ammonia <=> L-Glutamine. L-Glutamine + H2O <=> L-Glutamate + Ammonia (R00256, EC 3.5.1.2, 6.3.5.5). Catalysed by glutaminase: GLS2 (129536838), GLS (129538630); carbamoyl-phosphate synthase / aspartate carbamoyltransferase / dihydroorotase: CAD.
* L-Proline <=> (S)-1-Pyrroline-5-carboxylate. L-Proline + NAD+ <=> (S)-1-Pyrroline-5-carboxylate + NADH + H+ (R01248, EC 1.5.1.2). Catalysed by pyrroline-5-carboxylate reductase: PYCR1 (129544597), PYCR2 (129551637), PYCR3 (129560241).
* L-Proline <=> (S)-1-Pyrroline-5-carboxylate. L-Proline + NADP+ <=> (S)-1-Pyrroline-5-carboxylate + NADPH + H+ (R01251, EC 1.5.1.2). Catalysed by pyrroline-5-carboxylate reductase: PYCR1, PYCR2, PYCR3.
* L-Proline <=> (S)-1-Pyrroline-5-carboxylate. L-Proline + Quinone <=> (S)-1-Pyrroline-5-carboxylate + Hydroquinone (R01253, EC 1.5.5.2). Catalysed by proline dehydrogenase: PRODH (129542536).
* ATP + Glycerol <=> ADP + sn-Glycerol 3-phosphate (R00847, EC 2.7.1.30). Catalysed by glycerol kinase: 129538087, GK2 (129562059), GK (129564119).
* ATP + Glycerone <=> ADP + Glycerone phosphate (R01011, EC 2.7.1.29). Catalysed by triose/dihydroxyacetone kinase / FAD-AMP lyase (cyclizing): TKFC (129548895).
* ADP <=> ATP. ATP + H2O <=> ADP + Orthophosphate (R00086, EC 3.6.1.15, 3.6.1.5, 3.6.1.-). Catalysed by adenosinetriphosphatase: ENTPD2 (129539513); apyrase: ENTPD8 (129539721), ENTPD3 (129548117), ENTPD1 (129555511); nucleoside-triphosphatase: NTPCR (129555873), 129558918.
* ATP + 1-Acylglycerol <=> ADP + 1-Acyl-sn-glycerol 3-phosphate (R02757, EC 2.7.1.94). Catalysed by acylglycerol kinase: AGK (129552719).
* Links 1-Acylglycerol and Glycerol. 1-Acylglycerol + H2O <=> Glycerol + Fatty acid (R01351, EC 3.1.1.23). Catalysed by acylglycerol lipase: MGLL (129547671); abhydrolase domain-containing protein 16A: ABHD16A (129543570).
* Links Glycerol and D-Glyceraldehyde. Glycerol + NAD+ <=> D-Glyceraldehyde + NADH + H+ (R01036, EC 1.1.1.21). Catalysed by aldehyde reductase: 129552114, AKR1B1 (129552665), 129559930.
* Links D-Glyceraldehyde and D-Glycerate. D-Glyceraldehyde + NAD+ + H2O <=> D-Glycerate + NADH + H+ (R01752, EC 1.2.1.3). Catalysed by aldehyde dehydrogenase (NAD+): ALDH2, ALDH3A2, ALDH1B1; aldehyde dehydrogenase family 9 member A1: ALDH9A1; aldehyde dehydrogenase family 7 member A1: ALDH7A1.
* Links Glycerol and Triacylglycerol. Glycerol + Fatty acid <=> Triacylglycerol (R01350, EC 3.1.1.34). Catalysed by lipoprotein lipase: LPL (129556869).
* Links Triacylglycerol and 1,2-Diacyl-sn-glycerol. Triacylglycerol + H2O <=> 1,2-Diacyl-sn-glycerol + Fatty acid (R02250, EC 3.1.1.3). Catalysed by bile salt-stimulated lipase: CEL (129539544); patatin-like phospholipase domain-containing protein 3: PNPLA3 (129535850); pancreatic triacylglycerol lipase: PNLIP (129555951); pancreatic lipase-related protein 1: PNLIPRP1 (129555949); pancreatic lipase-related protein 2: 129555948; pancreatic lipase-related protein 3: PNLIPRP3 (129555132); gastric triacylglycerol lipase: LIPF (129555984); patatin-like phospholipase domain-containing protein 2: PNPLA2 (129548615); hepatic triacylglycerol lipase: LIPC (129562883); endothelial lipase: LIPG (129549842).
* 1,2-Diacyl-sn-glycerol <=> Phosphatidate. Phosphatidate + H2O <=> 1,2-Diacyl-sn-glycerol + Orthophosphate (R02239, EC 3.1.3.4). Catalysed by phospholipid phosphatase: PLPP3 (129541769), PLPP1 (129553256), PLPP2 (129558385), 129558857; phosphatidate phosphatase LPIN: LPIN1 (129539000), LPIN2 (129549758), LPIN3 (129563584); diacylglycerol diphosphate phosphatase / phosphatidate phosphatase: PLPP5 (129549404), PLPP4 (129555131).
* Phosphatidylserine <=> Phosphatidylethanolamine. Phosphatidylserine <=> Phosphatidylethanolamine + CO2 (R02055, EC 4.1.1.65). Catalysed by phosphatidylserine decarboxylase: PISD (129542903).
* Phosphatidylethanolamine <=> Phosphatidate. Phosphatidylethanolamine + H2O <=> Ethanolamine + Phosphatidate (R02051, EC 3.1.4.4). Catalysed by phospholipase D1/2: PLD2 (129542392), PLD1 (129551706); phospholipase D3/4: PLD3 (129546812), PLD4 (129550186).
* Phosphatidate <=> CDP-diacylglycerol. CTP + Phosphatidate <=> Diphosphate + CDP-diacylglycerol (R01799, EC 2.7.7.41). Catalysed by phosphatidate cytidylyltransferase: CDS2 (129559979), CDS1 (129561626).
* Phosphatidylcholine <=> Phosphatidate. Phosphatidylcholine + H2O <=> Phosphatidate + Choline (R01310, EC 3.1.4.4). Catalysed by phospholipase D1/2: PLD2, PLD1; phospholipase D3/4: PLD3, PLD4.
* Phosphatidate <=> 1-Acyl-sn-glycerol 3-phosphate. Phosphatidate + CoA <=> 1-Acyl-sn-glycerol 3-phosphate + Acyl-CoA (R02241, EC 2.3.1.51). Catalysed by lysophosphatidate acyltransferase: AGPAT2 (129539209), AGPAT1 (129543261); lysocardiolipin and lysophospholipid acyltransferase: LCLAT1 (129539961); lysophospholipid acyltransferase 1/2: MBOAT2 (129539963), MBOAT1 (129543161); lysophosphatidic acid acyltransferase / lysophosphatidylinositol acyltransferase: AGPAT3 (129548332), AGPAT4 (129561295); lysophosphatidiate acyltransferase: AGPAT5 (129549281).
* 1,2-Diacyl-sn-glycerol <=> Phosphatidate. ATP + 1,2-Diacyl-sn-glycerol <=> ADP + Phosphatidate (R02240, EC 2.7.1.107). Catalysed by diacylglycerol kinase (ATP): DGKA (129536305), 129537450, DGKE (129538956), DGKD (129540654), DGKG (129544757), DGKB (129552266), DGKI (129552684), DGKZ (129554795), DGKH (129556228), DGKQ (129562172).
* Links Triacylglycerol and 1,2-Diacyl-sn-glycerol. Triacylglycerol + CoA <=> 1,2-Diacyl-sn-glycerol + Acyl-CoA (R02251, EC 2.3.1.20). Catalysed by diacylglycerol O-acyltransferase 1: DGAT1 (129560223); diacylglycerol O-acyltransferase 2: DGAT2 (129554690); 2-acylglycerol O-acyltransferase 3: 129545029, 129545031.
* Phosphatidylcholine <=> (9Z,12Z,15Z)-Octadecatrienoic acid. Phosphatidylcholine + H2O <=> 1-Acyl-sn-glycero-3-phosphocholine + (9Z,12Z,15Z)-Octadecatrienoic acid (R07859, EC 3.1.1.4). Catalysed by secretory phospholipase A2: PLA2G2F (129537646), PLA2G2C (129537648), PLA2G2D (129537649), PLA2G5 (129537650), PLA2G2E (129537651), PLA2G2A (129537652), PLA2G3 (129542734), PLA2G1B (129542877), PLA2G12B (129555727), PLA2G12A (129561895), 129564558; phospholipase B1, membrane-associated: PLB1 (129539607); cytosolic phospholipase A2: PLA2G4A (129551278), PLA2G4B (129562601), 129562711, PLA2G4D (129563204), PLA2G4F (129563217), PLA2G4E (129563236); calcium-independent phospholipase A2: PLA2G6 (129536476); HRAS-like suppressor 3: PLAAT3 (129548839).
* Phosphatidylcholine <=> (9Z,12Z,15Z)-Octadecatrienoic acid. Phosphatidylcholine + H2O <=> 2-Acyl-sn-glycero-3-phosphocholine + (9Z,12Z,15Z)-Octadecatrienoic acid (R07860, EC 3.1.1.32). Catalysed by HRAS-like suppressor 3: PLAAT3.
* Phosphatidylethanolamine <=> 1,2-Diacyl-sn-glycerol. Phosphatidylethanolamine + H2O <=> 1,2-Diacyl-sn-glycerol + Ethanolamine phosphate (R02052, EC 3.1.4.62). Catalysed by sphingomyelin synthase / ceramide phosphoethanolamine synthase / phosphatidylethanolamine phospholipase C: SGMS1 (129555584), SGMS2 (129562211); ceramide phosphoethanolamine synthase / phosphatidylethanolamine phospholipase C: SAMD8 (129555686).
* Phosphatidylethanolamine <=> Phosphatidyl-N-methylethanolamine. S-Adenosyl-L-methionine + Phosphatidylethanolamine <=> S-Adenosyl-L-homocysteine + Phosphatidyl-N-methylethanolamine (R02056, EC 2.1.1.17). Catalysed by phosphatidylethanolamine/phosphatidyl-N-methylethanolamine N-methyltransferase: PEMT (129544229).
* Phosphatidyl-N-methylethanolamine <=> Phosphatidyl-N-dimethylethanolamine. S-Adenosyl-L-methionine + Phosphatidyl-N-methylethanolamine <=> S-Adenosyl-L-homocysteine + Phosphatidyl-N-dimethylethanolamine (R03424, EC 2.1.1.71). Catalysed by phosphatidylethanolamine/phosphatidyl-N-methylethanolamine N-methyltransferase: PEMT.
* Phosphatidyl-N-dimethylethanolamine <=> Phosphatidylcholine. S-Adenosyl-L-methionine + Phosphatidyl-N-dimethylethanolamine <=> S-Adenosyl-L-homocysteine + Phosphatidylcholine (R01320, EC 2.1.1.71). Catalysed by phosphatidylethanolamine/phosphatidyl-N-methylethanolamine N-methyltransferase: PEMT.
* Phosphatidylethanolamine <=> 1,2-Diacyl-sn-glycerol. CDP-ethanolamine + 1,2-Diacyl-sn-glycerol <=> CMP + Phosphatidylethanolamine (R02057, EC 2.7.8.1). Catalysed by ethanolaminephosphotransferase: SELENOI (129539105), 129544694; choline/ethanolamine phosphotransferase: CEPT1 (129541034), 129554692.
* Phosphatidylserine <=> Phosphatidylethanolamine. Phosphatidylethanolamine + L-Serine <=> Phosphatidylserine + Ethanolamine (R07376, EC 2.7.8.29). Catalysed by phosphatidylserine synthase 2: PTDSS2 (129548596).
* ADP <=> ATP. ATP + NDP <=> ADP + Nucleoside triphosphate (R00331, EC 2.7.4.6). Catalysed by nucleoside-diphosphate kinase: NME1 (129544248), NME4 (129545185), NME3 (129545243), NME6 (129547795); adenylate/nucleoside-diphosphate kinase: AK9 (129560783).
* L-Ornithine <=> L-Glutamate 5-semialdehyde. L-Ornithine + 2-Oxoglutarate <=> L-Glutamate 5-semialdehyde + L-Glutamate (R00667, EC 2.6.1.13). Catalysed by ornithine--oxo-acid transaminase: OAT (129555267).
* L-Glutamate 5-semialdehyde <=> L-Glutamyl 5-phosphate. L-Glutamate 5-semialdehyde + Orthophosphate + NADP+ <=> L-Glutamyl 5-phosphate + NADPH + H+ (R03313, EC 1.2.1.41). Catalysed by delta-1-pyrroline-5-carboxylate synthetase: ALDH18A1.
* L-Ornithine <=> Putrescine. L-Ornithine <=> Putrescine + CO2 (R00670, EC 4.1.1.17). Catalysed by ornithine decarboxylase: 129538595, ODC1 (129539692).
* N-Methylputrescine <=> 1-Methylpyrrolinium. N-Methylputrescine + Oxygen + H+ <=> 1-Methylpyrrolinium + Hydrogen peroxide + Ammonia (R04027, EC 1.4.3.21). Catalysed by primary-amine oxidase: 129537768, 129538471, AOC2, AOC3, 129544451.
* S-Adenosylmethioninamine + Putrescine <=> Spermidine. S-Adenosylmethioninamine + Putrescine <=> 5'-Methylthioadenosine + Spermidine (R01920, EC 2.5.1.16). Catalysed by spermidine synthase: SRM (129551529).
* sn-Glycerol 3-phosphate <=> Glycerone phosphate. sn-Glycerol 3-phosphate + NAD+ <=> Glycerone phosphate + NADH + H+ (R00842, EC 1.1.1.8). Catalysed by glycerol-3-phosphate dehydrogenase (NAD+): GPD1 (129537122), GPD1L (129548186), 129561238.
* sn-Glycerol 3-phosphate <=> Glycerone phosphate. sn-Glycerol 3-phosphate + FAD <=> Glycerone phosphate + FADH2 (R00848, EC 1.1.5.3). Catalysed by glycerol-3-phosphate dehydrogenase: GPD2 (129537519).
* sn-Glycerol 3-phosphate <=> 1-Acyl-sn-glycerol 3-phosphate. sn-Glycerol 3-phosphate + Acyl-CoA <=> 1-Acyl-sn-glycerol 3-phosphate + CoA (R00851, EC 2.3.1.15). Catalysed by glycerol-3-phosphate O-acyltransferase 1/2: GPAT2 (129539502), GPAM (129555347); glycerol-3-phosphate O-acyltransferase 3/4: GPAT4 (129549423), GPAT3 (129561773).
* D-Ribulose 5-phosphate <=> D-Xylulose 5-phosphate (R01529, EC 5.1.3.1). Catalysed by ribulose-phosphate 3-epimerase: RPE (129538075).
* 4-Hydroxy-3-polyprenylbenzoate <=> 3,4-Dihydroxy-5-polyprenylbenzoate. 4-Hydroxy-3-polyprenylbenzoate + 2 Reduced [2Fe-2S] ferredoxin + Oxygen + 2 H+ <=> 3,4-Dihydroxy-5-polyprenylbenzoate + 2 Oxidized [2Fe-2S] ferredoxin + H2O (R08770, EC 1.14.15.45). Catalysed by 4-hydroxy-3-polyprenylbenzoate 5-hydroxylase / 2-methoxy-6-polyprenylphenol 4-hydroxylase: COQ6 (129562540).
* 3,4-Dihydroxy-5-polyprenylbenzoate <=> 3-Methoxy-4-hydroxy-5-polyprenylbenzoate. 3,4-Dihydroxy-5-polyprenylbenzoate + S-Adenosyl-L-methionine <=> 3-Methoxy-4-hydroxy-5-polyprenylbenzoate + S-Adenosyl-L-homocysteine (R08771, EC 2.1.1.114). Catalysed by polyprenyldihydroxybenzoate methyltransferase / 3-demethylubiquinol 3-O-methyltransferase: COQ3 (129561235).
* 3-Methoxy-4-hydroxy-5-polyprenylbenzoate <=> 2-Polyprenyl-6-methoxyphenol. 3-Methoxy-4-hydroxy-5-polyprenylbenzoate <=> 2-Polyprenyl-6-methoxyphenol + CO2 (R08772, EC 4.1.1.130). Catalysed by 4-hydroxy-3-methoxy-5-polyprenylbenzoate decarboxylase: COQ4 (129539614).
* 2-Polyprenyl-6-methoxyphenol <=> 2-Polyprenyl-6-methoxy-1,4-benzoquinone. 2-Polyprenyl-6-methoxyphenol + Oxygen <=> 2-Polyprenyl-6-methoxy-1,4-benzoquinone + H2O (R08773, EC 1.14.13.-). Catalysed by 4-hydroxy-3-polyprenylbenzoate 5-hydroxylase / 2-methoxy-6-polyprenylphenol 4-hydroxylase: COQ6.
* 2-Polyprenyl-6-methoxy-1,4-benzoquinone <=> 2-Polyprenyl-3-methyl-6-methoxy-1,4-benzoquinone. 2-Polyprenyl-6-methoxy-1,4-benzoquinone + S-Adenosyl-L-methionine <=> 2-Polyprenyl-3-methyl-6-methoxy-1,4-benzoquinone + S-Adenosyl-L-homocysteine (R08774). Catalysed by 2-methoxy-6-polyprenyl-1,4-benzoquinol methylase: COQ5.
* 2-Polyprenyl-3-methyl-6-methoxy-1,4-benzoquinone <=> 2-Polyprenyl-3-methyl-5-hydroxy-6-methoxy-1,4-benzoquinone. 2-Polyprenyl-3-methyl-6-methoxy-1,4-benzoquinone + Reduced acceptor + Oxygen <=> 2-Polyprenyl-3-methyl-5-hydroxy-6-methoxy-1,4-benzoquinone + Acceptor + H2O (R08775, EC 1.14.13.-). Catalysed by 3-demethoxyubiquinol 3-hydroxylase: COQ7.
* 2-Polyprenyl-3-methyl-5-hydroxy-6-methoxy-1,4-benzoquinone <=> Ubiquinone. 2-Polyprenyl-3-methyl-5-hydroxy-6-methoxy-1,4-benzoquinone + S-Adenosyl-L-methionine <=> Ubiquinone + S-Adenosyl-L-homocysteine (R08781, EC 2.1.1.64). Catalysed by polyprenyldihydroxybenzoate methyltransferase / 3-demethylubiquinol 3-O-methyltransferase: COQ3.
* 2-Polyprenyl-3-methyl-6-methoxy-1,4-benzoquinone <=> 2-Polyprenyl-3-methyl-5-hydroxy-6-methoxy-1,4-benzoquinone. 2-Polyprenyl-3-methyl-6-methoxy-1,4-benzoquinone + NADH + Oxygen <=> 2-Polyprenyl-3-methyl-5-hydroxy-6-methoxy-1,4-benzoquinone + NAD+ + H2O (R13408, EC 1.14.13.253). Catalysed by 3-demethoxyubiquinone 3-hydroxylase (NADH): COQ7.
* D-Fructose 6-phosphate <=> D-Fructose 1,6-bisphosphate. ATP + D-Fructose 6-phosphate <=> ADP + D-Fructose 1,6-bisphosphate (R00756, EC 2.7.1.11). Catalysed by 6-phosphofructokinase 1: PFKM (129537193), PFKL (129548422), PFKP (129559779).
* D-Fructose 1,6-bisphosphate <=> Glycerone phosphate + D-Glyceraldehyde 3-phosphate (R01068, EC 4.1.2.13). Catalysed by fructose-bisphosphate aldolase, class I: ALDOC (129536842), ALDOA (129545504).
* D-Glyceraldehyde 3-phosphate <=> Glycerone phosphate (R01015, EC 5.3.1.1). Catalysed by triosephosphate isomerase (TIM): TPI1 (129536799).
* D-Glyceraldehyde 3-phosphate <=> 3-Phospho-D-glyceroyl phosphate. D-Glyceraldehyde 3-phosphate + Orthophosphate + NAD+ <=> 3-Phospho-D-glyceroyl phosphate + NADH + H+ (R01061, EC 1.2.1.12). Catalysed by glyceraldehyde 3-phosphate dehydrogenase (phosphorylating): GAPDH (129535686), 129550004; glyceraldehyde-3-phosphate dehydrogenase (phosphorylating), spermatogenic: GAPDHS (129546151).
* D-Glyceraldehyde 3-phosphate + D-Fructose 6-phosphate <=> D-Erythrose 4-phosphate + D-Xylulose 5-phosphate. D-Fructose 6-phosphate + D-Glyceraldehyde 3-phosphate <=> D-Erythrose 4-phosphate + D-Xylulose 5-phosphate (R01067, EC 2.2.1.1). Catalysed by transketolase: TKT (129547930), TKTL2 (129561971), TKTL1 (129564359).
* D-Glyceraldehyde 3-phosphate + Sedoheptulose 7-phosphate <=> D-Xylulose 5-phosphate + D-Ribose 5-phosphate. Sedoheptulose 7-phosphate + D-Glyceraldehyde 3-phosphate <=> D-Ribose 5-phosphate + D-Xylulose 5-phosphate (R01641, EC 2.2.1.1). Catalysed by transketolase: TKT, TKTL2, TKTL1.
* D-Ribose 5-phosphate <=> 5-Phospho-alpha-D-ribose 1-diphosphate. ATP + D-Ribose 5-phosphate <=> AMP + 5-Phospho-alpha-D-ribose 1-diphosphate (R01049, EC 2.7.6.1). Catalysed by ribose-phosphate pyrophosphokinase: PRPS2 (129534798), PRPS1L1 (129552045), PRPS1 (129564439).
* D-Ribose 5-phosphate <=> D-Ribulose 5-phosphate (R01056, EC 5.3.1.6). Catalysed by ribose 5-phosphate isomerase A: RPIA (129540039).
* D-Glyceraldehyde 3-phosphate + Sedoheptulose 7-phosphate <=> D-Erythrose 4-phosphate + D-Fructose 6-phosphate. Sedoheptulose 7-phosphate + D-Glyceraldehyde 3-phosphate <=> D-Erythrose 4-phosphate + D-Fructose 6-phosphate (R08575, EC 2.2.1.2). Catalysed by transaldolase: TALDO1 (129548606).
* D-Fructose 6-phosphate <=> D-Fructose 1,6-bisphosphate. D-Fructose 1,6-bisphosphate + H2O <=> D-Fructose 6-phosphate + Orthophosphate (R00762, EC 3.1.3.11). Catalysed by fructose-1,6-bisphosphatase I: FBP2 (129556984), FBP1 (129557381).
* L-2-Aminoadipate <=> 2-Oxoadipate. L-2-Aminoadipate + 2-Oxoglutarate <=> 2-Oxoadipate + L-Glutamate (R01939, EC 2.6.1.39). Catalysed by kynurenine/2-aminoadipate aminotransferase: AADAT (129557470), 129557471.
* 2-Oxoadipate <=> Glutaryl-CoA. 2-Oxoadipate + CoA + NAD+ <=> Glutaryl-CoA + CO2 + NADH + H+ (R01933, EC 1.2.1.-). Catalysed by dihydrolipoyl dehydrogenase: DLD; 2-oxoglutarate dehydrogenase E2 component (dihydrolipoamide succinyltransferase): DLST; 2-oxoadipate dehydrogenase E1 component: DHTKD1 (129557058).
* Glutaryl-CoA <=> Crotonoyl-CoA. Glutaryl-CoA + Electron-transferring flavoprotein <=> Crotonoyl-CoA + Reduced electron-transferring flavoprotein + CO2 (R02488, EC 1.3.8.6). Catalysed by glutaryl-CoA dehydrogenase: GCDH (129559608).
* L-2-Aminoadipate 6-semialdehyde <=> N6-(L-1,3-Dicarboxypropyl)-L-lysine. N6-(L-1,3-Dicarboxypropyl)-L-lysine + NAD+ + H2O <=> L-Glutamate + L-2-Aminoadipate 6-semialdehyde + NADH + H+ (R02313, EC 1.5.1.9). Catalysed by alpha-aminoadipic semialdehyde synthase: AASS (129552599).

The pathway described above: Biosynthesis of secondary metabolites - Moschus berezovskii (Chinese forest musk deer)
KEGG pathway mbez01110
